One subsystem of blankName (saracardoso/Metabolic_Models), a genome-scale metabolic model of Homo sapiens: 30 reactions and 6 genes.

1. MAR02152, EC 2.3.1.85, 2.3.1.179
   acetyl-[ACP] + H+ + malonyl-[ACP] → [ACP] + acetoacetyl-[ACP] + CO2  (cytosol)
   Genes: OXSM or FASN
   Evidence: PMID 11750882, 4452359, 6137188, 7567999, 7834997, 8962082

2. MAR02153, EC 2.3.1.85, 2.3.1.86, 1.1.1.100
   acetoacetyl-[ACP] + H+ + NADPH → (R)-3-hydroxybutanoyl-[ACP] + NADP+  (cytosol)
   Genes: FASN
   Evidence: PMID 11750882, 4452359, 6137188, 7567999, 7834997, 8962082

3. MAR02154, EC 2.3.1.85, 4.2.1.59
   (R)-3-hydroxybutanoyl-[ACP] → but-2-enoyl-[ACP] + H2O  (cytosol)
   Genes: FASN
   Evidence: PMID 6137188, 8962082

4. MAR02155, EC 2.1.3.85, 1.3.1.39
   but-2-enoyl-[ACP] + H+ + NADPH → butyryl-[ACP] + NADP+  (cytosol)
   Genes: PECR or MECR or FASN

5. MAR02156, EC 2.3.1.85, 2.3.1.41, 2.3.1.179
   butyryl-[ACP] + H+ + malonyl-[ACP] → [ACP] + 3-oxohexanoyl-[ACP] + CO2  (cytosol)
   Genes: OXSM or FASN
   Evidence: PMID 11750882, 4452359, 6137188, 7567999, 7834997, 8962082

6. MAR02157, EC 2.3.1.85, 2.3.1.86, 1.1.1.100
   3-oxohexanoyl-[ACP] + H+ + NADPH → D-3-hydroxyhexanoyl-[ACP] + NADP+  (cytosol)
   Genes: FASN
   Evidence: PMID 11750882, 4452359, 6137188, 7567999, 7834997, 8962082

7. MAR02158, EC 2.3.1.85, 4.2.1.59
   D-3-hydroxyhexanoyl-[ACP] → (2E)-hexenoyl-[ACP] + H2O  (cytosol)
   Genes: FASN
   Evidence: PMID 7567999

8. MAR02159, EC 2.3.1.85, 1.3.1.39
   (2E)-hexenoyl-[ACP] + H+ + NADPH → hexanoyl-[ACP] + NADP+  (cytosol)
   Genes: FASN
   Evidence: PMID 7567999

9. MAR02160, EC 2.3.1.85, 2.3.1.41, 2.3.1.179
   H+ + hexanoyl-[ACP] + malonyl-[ACP] → [ACP] + 3-oxooctanoyl-[ACP] + CO2  (cytosol)
   Genes: OXSM or FASN
   Evidence: PMID 11750882, 4452359, 6137188, 7567999, 7834997, 8962082

10. MAR02161, EC 2.3.1.85, 2.3.1.86, 1.1.1.100
   3-oxooctanoyl-[ACP] + H+ + NADPH → (R)-3-hydroxyoctanoyl-[ACP] + NADP+  (cytosol)
   Genes: FASN
   Evidence: PMID 11750882, 4452359, 6137188, 7567999, 7834997, 8962082

11. MAR02162, EC 2.3.1.85, 4.2.1.59
   (R)-3-hydroxyoctanoyl-[ACP] → (2E)-octenoyl-[ACP] + H2O  (cytosol)
   Genes: FASN
   Evidence: PMID 7567999

12. MAR02163, EC 2.3.1.85, 1.3.1.39
   (2E)-octenoyl-[ACP] + H+ + NADPH → NADP+ + octanoyl-[ACP]  (cytosol)
   Genes: FASN
   Evidence: PMID 7567999

13. MAR02164, EC 2.3.1.85, 2.3.1.41, 2.3.1.179
   H+ + malonyl-[ACP] + octanoyl-[ACP] → [ACP] + 3-oxodecanoyl-[ACP] + CO2  (cytosol)
   Genes: OXSM or FASN
   Evidence: PMID 11750882, 4452359, 6137188, 7567999, 7834997, 8962082

14. MAR02165, EC 2.3.1.85, 2.3.1.86, 1.1.1.100
   3-oxodecanoyl-[ACP] + H+ + NADPH → (R)-3-hydroxydecanoyl-[ACP] + NADP+  (cytosol)
   Genes: FASN
   Evidence: PMID 11750882, 4452359, 6137188, 7567999, 7834997, 8962082

15. MAR02166, EC 2.3.1.85, 4.2.1.59
   (R)-3-hydroxydecanoyl-[ACP] → (2E)-decenoyl-[ACP] + H2O  (cytosol)
   Genes: FASN
   Evidence: PMID 7567999

16. MAR02167, EC 2.3.1.85, 1.3.1.39
   (2E)-decenoyl-[ACP] + H+ + NADPH → decanoyl-[ACP] + NADP+  (cytosol)
   Genes: FASN
   Evidence: PMID 7567999

17. MAR02168, EC 2.3.1.85, 2.3.1.41, 2.3.1.179
   decanoyl-[ACP] + H+ + malonyl-[ACP] → [ACP] + 3-oxododecanoyl-[ACP] + CO2  (cytosol)
   Genes: OXSM or FASN
   Evidence: PMID 11750882, 4452359, 6137188, 7567999, 7834997, 8962082

18. MAR02169, EC 2.3.1.85, 2.3.1.86, 1.1.1.100
   3-oxododecanoyl-[ACP] + H+ + NADPH → D-3-hydroxydodecanoyl-[ACP] + NADP+  (cytosol)
   Genes: FASN
   Evidence: PMID 11750882, 4452359, 6137188, 7567999, 7834997, 8962082

19. MAR02170, EC 2.3.1.85, 4.2.1.59
   D-3-hydroxydodecanoyl-[ACP] → (2E)-dodecenoyl-[ACP] + H2O  (cytosol)
   Genes: FASN
   Evidence: PMID 7567999

20. MAR02171, EC 2.3.1.85, 1.3.1.39
   (2E)-dodecenoyl-[ACP] + H+ + NADPH → dodecanoyl-[ACP] + NADP+  (cytosol)
   Genes: FASN
   Evidence: PMID 7567999

21. MAR02173, EC 2.3.1.85, 2.3.1.41, 2.3.1.179
   dodecanoyl-[ACP] + H+ + malonyl-[ACP] → [ACP] + 3-oxotetradecanoyl-[ACP] + CO2  (cytosol)
   Genes: OXSM or FASN
   Evidence: PMID 11750882, 4452359, 6137188, 7567999, 7834997, 8962082

22. MAR02174, EC 2.3.1.85, 2.3.1.86, 1.1.1.100
   3-oxotetradecanoyl-[ACP] + H+ + NADPH → HMA + NADP+  (cytosol)
   Genes: FASN
   Evidence: PMID 11750882, 4452359, 6137188, 7567999, 7834997, 8962082

23. MAR02175, EC 2.3.1.85, 4.2.1.59
   HMA → (2E)-tetradecenoyl-[ACP] + H2O  (cytosol)
   Genes: FASN
   Evidence: PMID 7567999

24. MAR02176, EC 2.3.1.85, 1.3.1.39
   (2E)-tetradecenoyl-[ACP] + H+ + NADPH → NADP+ + tetradecanoyl-[ACP]  (cytosol)
   Genes: FASN
   Evidence: PMID 7567999

25. MAR02178, EC 2.3.1.85, 2.3.1.41, 2.3.1.179
   H+ + malonyl-[ACP] + tetradecanoyl-[ACP] → [ACP] + 3-oxohexadecanoyl-[ACP] + CO2  (cytosol)
   Genes: OXSM or FASN
   Evidence: PMID 11750882, 4452359, 6137188, 7567999, 7834997, 8962082

26. MAR02179, EC 2.3.1.85, 2.3.1.86, 1.1.1.100
   3-oxohexadecanoyl-[ACP] + H+ + NADPH → (R)-3-hydroxypalmitoyl-[ACP] + NADP+  (cytosol)
   Genes: FASN
   Evidence: PMID 11750882, 4452359, 6137188, 7567999, 7834997, 8962082

27. MAR02180, EC 2.3.1.85, 4.2.1.59
   (R)-3-hydroxypalmitoyl-[ACP] → (2E)-hexadecenoyl-[ACP] + H2O  (cytosol)
   Genes: FASN
   Evidence: PMID 7567999

28. MAR02181, EC 2.3.1.85, 1.3.1.39
   (2E)-hexadecenoyl-[ACP] + H+ + NADPH → hexadecanoyl-[ACP] + NADP+  (cytosol)
   Genes: FASN
   Evidence: PMID 7567999

29. MAR04156, EC 6.4.1.2
   acetyl-CoA + ATP + HCO3- → ADP + H+ + malonyl-CoA + Pi  (cytosol)
   Genes: ACACB or ACACA
   Evidence: PMID 7732023, 16854592, 18455495, 10677481, 16721829, 17126822, 235695, 24055, 6116153, 6116159, 6116163, 6138355, 7732023, 9099716

30. MAR04295, EC 6.4.1.2
   acetyl-CoA + ATP + HCO3- → ADP + H+ + malonyl-CoA + Pi  (mitochondria)
   Genes: ACACB
   Evidence: PMID 10677481, 16721829, 17126822, 235695, 24055, 6116153, 6116159, 6116163, 6138355, 7732023, 9099716 Closed in the default model.

Subsystem: Fatty acid biosynthesis (even-chain)